Metabolic pathways - Streptococcus porcinus (part 4 of 4)
KEGG pathway spoc01100
Organism: Streptococcus porcinus (Prokaryotes > Bacteria > Bacilli > Streptococcus)
The steps and any description are KEGG's general ones. This genome's genes are matched to them by orthology.

[Further reactions]
* Glycerone <=> Glycerol. Glycerol + NAD+ <=> Glycerone + NADH + H+ (R01034, EC 1.1.1.6). Catalysed by glycerol dehydrogenase: gldA (NCTC10925_00196).
* 3,4-Dihydroxymandelaldehyde <=> 3,4-Dihydroxyphenylethyleneglycol. 3,4-Dihydroxyphenylethyleneglycol + NAD+ <=> 3,4-Dihydroxymandelaldehyde + NADH + H+ (R04880, EC 1.1.1.1). Catalysed by acetaldehyde dehydrogenase / alcohol dehydrogenase: adhE; alcohol dehydrogenase, propanol-preferring: adhA.
* 3'-Phosphoadenylyl sulfate <=> Adenylyl sulfate. 3'-Phosphoadenylyl sulfate + H2O <=> Adenylyl sulfate + Orthophosphate (R00508, EC 3.1.3.7). Catalysed by bifunctional oligoribonuclease and PAP phosphatase NrnA: nrnA (NCTC10925_01202).
* Galactitol <=> Galactitol 1-phosphate. Galactitol + Protein N(pi)-phospho-L-histidine <=> Galactitol 1-phosphate + Protein histidine (R05570, EC 2.7.1.200). Catalysed by galactitol PTS system EIIA component: licR_2 (NCTC10925_00206), fruA_1 (NCTC10925_00221), NCTC10925_00514; galactitol PTS system EIIB component: gatB_1 (NCTC10925_00208), gatB_2 (NCTC10925_00222), gatB_3 (NCTC10925_00515); galactitol PTS system EIIC component: gatC_1 (NCTC10925_00207), gatC_2 (NCTC10925_00223), gatC_3 (NCTC10925_00516), gatC_6 (NCTC10925_01825).
* D-Galactose 6-phosphate <=> D-Tagatose 6-phosphate (R03240, EC 5.3.1.26). Catalysed by galactose-6-phosphate isomerase: lacB.1 (NCTC10925_01572), lacA1 (NCTC10925_01573).
* Raffinose <=> Sucrose. Raffinose + H2O <=> D-Galactose + Sucrose (R01103, EC 3.2.1.22). Catalysed by alpha-galactosidase: rafA (NCTC10925_01441).
* Raffinose <=> Melibiose. Raffinose + H2O <=> Melibiose + D-Fructose (R02410, EC 3.2.1.26). Catalysed by beta-fructofuranosidase: scrB.
* Melibiose <=> D-Glucose. Melibiose + H2O <=> D-Galactose + D-Glucose (R01101, EC 3.2.1.22). Catalysed by alpha-galactosidase: rafA.
* Stachyose <=> D-Gal alpha 1->6D-Gal alpha 1->6D-Glucose. Stachyose + H2O <=> D-Gal alpha 1->6D-Gal alpha 1->6D-Glucose + D-Fructose (R03635, EC 3.2.1.26). Catalysed by beta-fructofuranosidase: scrB.
* D-Gal alpha 1->6D-Gal alpha 1->6D-Glucose <=> D-Galactose. D-Gal alpha 1->6D-Gal alpha 1->6D-Glucose + H2O <=> D-Galactose + Melibiose (R05549, EC 3.2.1.22). Catalysed by alpha-galactosidase: rafA.
* Raffinose <=> Stachyose. Stachyose + H2O <=> Raffinose + D-Galactose (R03634, EC 3.2.1.22). Catalysed by alpha-galactosidase: rafA.
* sn-Glycerol 3-phosphate <=> Glycerone phosphate. sn-Glycerol 3-phosphate + NAD+ <=> Glycerone phosphate + NADH + H+ (R00842, EC 1.1.1.94). Catalysed by glycerol-3-phosphate dehydrogenase (NAD(P)+): gpsA (NCTC10925_01796).
* sn-Glycerol 3-phosphate <=> Glycerone phosphate. sn-Glycerol 3-phosphate + NADP+ <=> Glycerone phosphate + NADPH + H+ (R00844, EC 1.1.1.94). Catalysed by glycerol-3-phosphate dehydrogenase (NAD(P)+): gpsA.
* sn-Glycerol 3-phosphate <=> Glycerone phosphate. sn-Glycerol 3-phosphate + Oxygen <=> Glycerone phosphate + Hydrogen peroxide (R00846, EC 1.1.3.21). Catalysed by alpha-glycerophosphate oxidase: glpO (NCTC10925_01556).
* sn-Glycerol 3-phosphate <=> Glycerol. ATP + Glycerol <=> ADP + sn-Glycerol 3-phosphate (R00847, EC 2.7.1.30). Catalysed by glycerol kinase: glpK (NCTC10925_01557).
* sn-Glycerol 3-phosphate <=> 1-Acyl-sn-glycerol 3-phosphate. Acyl phosphate + sn-Glycerol 3-phosphate <=> 1-Acyl-sn-glycerol 3-phosphate + Orthophosphate (R12241, EC 2.3.1.275). Catalysed by acyl phosphate:glycerol-3-phosphate acyltransferase: plsY (NCTC10925_00843).
* 1,2-Diacyl-sn-glycerol <=> Phosphatidate. ATP + 1,2-Diacyl-sn-glycerol <=> ADP + Phosphatidate (R02240, EC 2.7.1.107). Catalysed by diacylglycerol kinase (ATP): dagK_2 (NCTC10925_01165).
* Diglucosyldiacylglycerol <=> Glycerophosphoglycoglycerolipid. Phosphatidylglycerol + Diglucosyldiacylglycerol <=> 1,2-Diacyl-sn-glycerol + Glycerophosphoglycoglycerolipid (R05081, EC 2.7.8.20). Catalysed by lipoteichoic acid synthase: ltaS1 (NCTC10925_01110).
* 1,2-Diacyl-sn-glycerol <=> 1,2-Diacyl-3-alpha-D-glucosyl-sn-glycerol. UDP-glucose + 1,2-Diacyl-sn-glycerol <=> UDP + 1,2-Diacyl-3-alpha-D-glucosyl-sn-glycerol (R10850, EC 2.4.1.337). Catalysed by 1,2-diacylglycerol 3-alpha-glucosyltransferase: mgtA (NCTC10925_01327).
* 1,2-Diacyl-3-alpha-D-glucosyl-sn-glycerol <=> alpha-Kojibiosyldiacylglycerol. UDP-glucose + 1,2-Diacyl-3-alpha-D-glucosyl-sn-glycerol <=> UDP + alpha-Kojibiosyldiacylglycerol (R05164, EC 2.4.1.208). Catalysed by 1,2-diacylglycerol-3-alpha-glucose alpha-1,2-glucosyltransferase: NCTC10925_01328.
* alpha-Kojibiosyldiacylglycerol <=> Glycerophosphoglycoglycerolipid. Phosphatidylglycerol + alpha-Kojibiosyldiacylglycerol <=> 1,2-Diacyl-sn-glycerol + Glycerophosphoglycoglycerolipid (R10849, EC 2.7.8.20). Catalysed by lipoteichoic acid synthase: ltaS1.
* N-Acetyl-D-glucosamine 6-phosphate <=> D-Glucosamine 6-phosphate. N-Acetyl-D-glucosamine 6-phosphate + H2O <=> D-Glucosamine 6-phosphate + Acetate (R02059, EC 3.5.1.25). Catalysed by N-acetylglucosamine-6-phosphate deacetylase: nagA (NCTC10925_01565).
* N-Acetyl-D-glucosamine 6-phosphate <=> N-Acetyl-D-mannosamine 6-phosphate (R02087, EC 5.1.3.9). Catalysed by N-acylglucosamine-6-phosphate 2-epimerase: nanE (NCTC10925_01777).
* Lactosylceramide <=> Globotriaosylceramide. H2O + Globotriaosylceramide <=> D-Galactose + Lactosylceramide (R05961, EC 3.2.1.22). Catalysed by alpha-galactosidase: rafA.
* CDP-diacylglycerol <=> Phosphatidylglycerophosphate. CDP-diacylglycerol + sn-Glycerol 3-phosphate <=> CMP + Phosphatidylglycerophosphate (R01801, EC 2.7.8.5). Catalysed by CDP-diacylglycerol---glycerol-3-phosphate 3-phosphatidyltransferase: pgsA (NCTC10925_01925).
* Phosphatidylglycerophosphate <=> Phosphatidylglycerol. Phosphatidylglycerophosphate + H2O <=> Phosphatidylglycerol + Orthophosphate (R02029, EC 3.1.3.27). Catalysed by phosphatidylglycerophosphatase: NCTC10925_01498.
* Cardiolipin <=> Phosphatidylglycerol. 2 Phosphatidylglycerol <=> Cardiolipin + Glycerol (R07390, EC 2.7.8.-). Catalysed by cardiolipin synthase A/B: cls (NCTC10925_00922).
* D-Glucose 6-phosphate <=> D-Glucose. ATP + D-Glucose <=> ADP + D-Glucose 6-phosphate (R00299, EC 2.7.1.2). Catalysed by glucokinase: glkA.
* D-Glucose 6-phosphate <=> D-Fructose 6-phosphate (R00771, EC 5.3.1.9). Catalysed by glucose-6-phosphate isomerase: pgi.
* Cys-Gly <=> Glycine + L-Cysteine. Cys-Gly + H2O <=> L-Cysteine + Glycine (R00899, EC 3.4.11.2). Catalysed by aminopeptidase N: pepN (NCTC10925_00902).
* R-S-Cysteinylglycine <=> S-Substituted L-cysteine. R-S-Cysteinylglycine + H2O <=> S-Substituted L-cysteine + Glycine (R04951, EC 3.4.11.2). Catalysed by aminopeptidase N: pepN.
* Glutathione disulfide <=> Glutathione. 2 Glutathione + NADP+ <=> Glutathione disulfide + NADPH + H+ (R00115, EC 1.8.1.7). Catalysed by glutathione reductase (NADPH): gor (NCTC10925_01105).
* 4-Hydroxy-2-oxoglutarate <=> Glyoxylate. 4-Hydroxy-2-oxoglutarate <=> Pyruvate + Glyoxylate (R00470, EC 4.1.3.42). Catalysed by 2-dehydro-3-deoxyphosphogluconate aldolase / (4S)-4-hydroxy-2-oxoglutarate aldolase: dgoA.
* L-Asparagine <=> L-Aspartate. ATP + L-Aspartate + Ammonia <=> AMP + Diphosphate + L-Asparagine (R00483, EC 6.3.1.1). Catalysed by aspartate--ammonia ligase: asnA (NCTC10925_00509).
* L-Asparagine <=> L-Aspartate. L-Asparagine + H2O <=> L-Aspartate + Ammonia (R00485, EC 3.5.1.1). Catalysed by L-asparaginase: asnB (NCTC10925_01645).
* ITP <=> IMP. ITP + H2O <=> IMP + Diphosphate (R00720, EC 3.6.1.66). Catalysed by XTP/dITP diphosphohydrolase: rdgB.
* ITP <=> IDP. ATP + IDP <=> ADP + ITP (R00722, EC 2.7.4.6). Catalysed by nucleoside-diphosphate kinase: ndk.
* Ethanol <=> Acetaldehyde. Ethanol + NAD+ <=> Acetaldehyde + NADH + H+ (R00754, EC 1.1.1.1). Catalysed by acetaldehyde dehydrogenase / alcohol dehydrogenase: adhE; alcohol dehydrogenase, propanol-preferring: adhA.
* D-Ribose <=> D-Ribose 5-phosphate. ATP + D-Ribose <=> ADP + D-Ribose 5-phosphate (R01051, EC 2.7.1.15). Catalysed by ribokinase: rbsK (NCTC10925_00519).
* ADP-ribose <=> D-Ribose 5-phosphate. ADP-ribose + H2O <=> AMP + D-Ribose 5-phosphate (R01054, EC 3.6.1.13, 3.6.1.-). Catalysed by ADP-ribose diphosphatase: nudF (NCTC10925_01378).
* Butanal <=> Butanoyl-CoA. Butanal + CoA + NAD+ <=> Butanoyl-CoA + NADH + H+ (R01172, EC 1.2.1.10). Catalysed by acetaldehyde dehydrogenase / alcohol dehydrogenase: adhE.
* Butanoylphosphate <=> Butanoyl-CoA. Butanoyl-CoA + Orthophosphate <=> CoA + Butanoylphosphate (R01174, EC 2.3.1.19). Catalysed by phosphate butyryltransferase: pta_1 (NCTC10925_00400).
* L-Asparagine <=> 2-Oxosuccinamate. L-Asparagine + 2-Oxo acid <=> 2-Oxosuccinamate + L-Amino acid (R01346, EC 2.6.1.14). Catalysed by asparagine---oxo-acid transaminase: aspC (NCTC10925_01220).
* Deoxycytidine <=> dCMP. dCMP + H2O <=> Deoxycytidine + Orthophosphate (R01664, EC 3.1.3.-). Catalysed by pyrimidine 5'-nucleotidase: yfnB_1.
* Butanoylphosphate <=> Butanoic acid. ATP + Butanoic acid <=> ADP + Butanoylphosphate (R01688, EC 2.7.2.7). Catalysed by butyrate kinase: buk2 (NCTC10925_00401).
* (R)-S-Lactoylglutathione <=> (R)-Lactate. (R)-S-Lactoylglutathione + H2O <=> Glutathione + (R)-Lactate (R01736, EC 3.1.2.6). Catalysed by hydroxyacylglutathione hydrolase: NCTC10925_01223.
* D-Mannitol 1-phosphate <=> D-Fructose 6-phosphate. D-Mannitol 1-phosphate + NAD+ <=> D-Fructose 6-phosphate + NADH + H+ (R00758, EC 1.1.1.17). Catalysed by mannitol-1-phosphate 5-dehydrogenase: mtlD (NCTC10925_00867).
* (S)-Lactaldehyde <=> Methylglyoxal. (S)-Lactaldehyde + NAD+ <=> Methylglyoxal + NADH + H+ (R10715, EC 1.1.1.6). Catalysed by glycerol dehydrogenase: gldA.
* Nicotinamide-beta-riboside <=> Nicotinamide. Nicotinamide-beta-riboside + Orthophosphate <=> Nicotinamide + alpha-D-Ribose 1-phosphate (R02294, EC 2.4.2.1). Catalysed by purine-nucleoside phosphorylase: punA; purine-nucleoside phosphorylase: deoD2.
* Nicotinamide D-ribonucleotide <=> NAD+. NAD+ + H2O <=> AMP + Nicotinamide D-ribonucleotide (R00103, EC 3.6.1.22). Catalysed by NAD+ diphosphatase: nudC.
* Nicotinamide D-ribonucleotide <=> NAD+. ATP + Nicotinamide D-ribonucleotide <=> Diphosphate + NAD+ (R00137, EC 2.7.7.18). Catalysed by nicotinate-nucleotide adenylyltransferase: nadD.
* L-Rhamnulose 1-phosphate <=> Glycerone phosphate. L-Rhamnulose 1-phosphate <=> Glycerone phosphate + (S)-Lactaldehyde (R02263, EC 4.1.2.19). Catalysed by rhamnulose-1-phosphate aldolase: rhaD.
* Deoxycytidine <=> Deoxyuridine. Deoxycytidine + H2O <=> Deoxyuridine + Ammonia (R02485, EC 3.5.4.5). Catalysed by cytidine deaminase: cdd.
* Deoxyuridine <=> dUMP. ATP + Deoxyuridine <=> ADP + dUMP (R02099, EC 2.7.1.21). Catalysed by thymidine kinase: tdk.
* Deoxyuridine <=> dUMP. dUMP + H2O <=> Deoxyuridine + Orthophosphate (R02102, EC 3.1.3.-). Catalysed by pyrimidine 5'-nucleotidase: yfnB_1.
* Deoxyuridine <=> Uracil. Deoxyuridine + Orthophosphate <=> Uracil + 2-Deoxy-D-ribose 1-phosphate (R02484, EC 2.4.2.2, 2.4.2.1). Catalysed by pyrimidine-nucleoside phosphorylase: deoA; purine-nucleoside phosphorylase: punA; purine-nucleoside phosphorylase: deoD2.
* (R)-S-Lactoylglutathione <=> Methylglyoxal. (R)-S-Lactoylglutathione <=> Glutathione + Methylglyoxal (R02530, EC 4.4.1.5). Catalysed by lactoylglutathione lyase: NCTC10925_01295, gloA (NCTC10925_01340), NCTC10925_01398.
* Mannitol <=> D-Mannitol 1-phosphate. Protein N(pi)-phospho-L-histidine + Mannitol <=> Protein histidine + D-Mannitol 1-phosphate (R02704, EC 2.7.1.197). Catalysed by mannitol PTS system EIIA component: mtlF (NCTC10925_00866); mannitol PTS system EIICBA or EIICB component: mtlA (NCTC10925_00864).
* beta-D-Fructose 6-phosphate <=> alpha-D-Glucose 6-phosphate. alpha-D-Glucose 6-phosphate <=> beta-D-Fructose 6-phosphate (R02740, EC 5.3.1.9). Catalysed by glucose-6-phosphate isomerase: pgi.
* 2-Deoxy-D-ribose 1-phosphate <=> 2-Deoxy-D-ribose 5-phosphate (R02749, EC 5.4.2.7). Catalysed by phosphopentomutase: deoB.
* 2-Deoxy-D-ribose 5-phosphate <=> D-Glyceraldehyde 3-phosphate. 2-Deoxy-D-ribose 5-phosphate <=> D-Glyceraldehyde 3-phosphate + Acetaldehyde (R01066, EC 4.1.2.4). Catalysed by deoxyribose-phosphate aldolase: deoC (NCTC10925_00909).
* 2-Deoxy-D-ribose 5-phosphate <=> Deoxyribose. 2-Deoxy-D-ribose 5-phosphate + ADP <=> Deoxyribose + ATP (R02750, EC 2.7.1.15). Catalysed by ribokinase: rbsK.
* 3-Oxoacyl-[acyl-carrier protein] <=> (3R)-3-Hydroxyacyl-[acyl-carrier protein]. (3R)-3-Hydroxyacyl-[acyl-carrier protein] + NADP+ <=> 3-Oxoacyl-[acyl-carrier protein] + NADPH + H+ (R02767, EC 1.1.1.100). Catalysed by 3-oxoacyl-[acyl-carrier protein] reductase: fabG_1, fabG_2, fabG_3.
* (3R)-3-Hydroxyacyl-[acyl-carrier protein] <=> trans-2,3-Dehydroacyl-[acyl-carrier protein]. (3R)-3-Hydroxyacyl-[acyl-carrier protein] <=> trans-2,3-Dehydroacyl-[acyl-carrier protein] + H2O (R10208, EC 4.2.1.59). Catalysed by 3-hydroxyacyl-[acyl-carrier-protein] dehydratase: fabZ.
* UDP-N-acetylmuramoyl-L-alanine <=> UDP-N-acetylmuramoyl-L-alanyl-D-glutamate. ATP + UDP-N-acetylmuramoyl-L-alanine + D-Glutamate <=> ADP + Orthophosphate + UDP-N-acetylmuramoyl-L-alanyl-D-glutamate (R02783, EC 6.3.2.9). Catalysed by UDP-N-acetylmuramoylalanine--D-glutamate ligase: murD (NCTC10925_00536).
* UDP-N-acetylmuramoyl-L-alanyl-D-glutamate <=> UDP-N-acetylmuramoyl-L-alanyl-gamma-D-glutamyl-L-lysine. ATP + UDP-N-acetylmuramoyl-L-alanyl-D-glutamate + L-Lysine <=> ADP + Orthophosphate + UDP-N-acetylmuramoyl-L-alanyl-gamma-D-glutamyl-L-lysine (R02786, EC 6.3.2.7). Catalysed by UDP-N-acetylmuramoyl-L-alanyl-D-glutamate-L-lysine ligase: murE (NCTC10925_01423).
* UDP-N-acetylmuramoyl-L-alanyl-gamma-D-glutamyl-L-lysine <=> UDPMurNAc(oyl-L-Ala-D-gamma-Glu-L-Lys-D-Ala-D-Ala). ATP + UDP-N-acetylmuramoyl-L-alanyl-gamma-D-glutamyl-L-lysine + D-Alanyl-D-alanine <=> ADP + Orthophosphate + UDPMurNAc(oyl-L-Ala-D-gamma-Glu-L-Lys-D-Ala-D-Ala) (R04573, EC 6.3.2.10). Catalysed by UDP-N-acetylmuramoyl-tripeptide--D-alanyl-D-alanine ligase: murF.
* UDPMurNAc(oyl-L-Ala-D-gamma-Glu-L-Lys-D-Ala-D-Ala) <=> MurAc(oyl-L-Ala-D-gamma-Glu-L-Lys-D-Ala-D-Ala)-diphospho-undecaprenol. UDPMurNAc(oyl-L-Ala-D-gamma-Glu-L-Lys-D-Ala-D-Ala) + di-trans,poly-cis-Undecaprenyl phosphate <=> UMP + MurAc(oyl-L-Ala-D-gamma-Glu-L-Lys-D-Ala-D-Ala)-diphospho-undecaprenol (R05629, EC 2.7.8.13). Catalysed by phospho-N-acetylmuramoyl-pentapeptide-transferase: mraY.
* MurAc(oyl-L-Ala-D-gamma-Glu-L-Lys-D-Ala-D-Ala)-diphospho-undecaprenol <=> Undecaprenyl-diphospho-N-acetylmuramoyl-(N-acetylglucosamine)-L-alanyl-gamma-D-glutamyl-L-lysyl-D-alanyl-D-alanine. MurAc(oyl-L-Ala-D-gamma-Glu-L-Lys-D-Ala-D-Ala)-diphospho-undecaprenol + UDP-N-acetyl-alpha-D-glucosamine <=> Undecaprenyl-diphospho-N-acetylmuramoyl-(N-acetylglucosamine)-L-alanyl-gamma-D-glutamyl-L-lysyl-D-alanyl-D-alanine + UDP (R05662, EC 2.4.1.227). Catalysed by UDP-N-acetylglucosamine--N-acetylmuramyl-(pentapeptide) pyrophosphoryl-undecaprenol N-acetylglucosamine transferase: murG.
* Undecaprenyl-diphospho-N-acetylmuramoyl-(N-acetylglucosamine)-L-alanyl-gamma-D-glutamyl-L-lysyl-D-alanyl-D-alanine <=> Undecaprenyl-diphospho-N-acetylmuramoyl-(N-acetylglucosamine)-L-alanyl-D-isoglutaminyl-L-lysyl-D-alanyl-D-alanine. ATP + Undecaprenyl-diphospho-N-acetylmuramoyl-(N-acetylglucosamine)-L-alanyl-gamma-D-glutamyl-L-lysyl-D-alanyl-D-alanine + Ammonia <=> ADP + Orthophosphate + Undecaprenyl-diphospho-N-acetylmuramoyl-(N-acetylglucosamine)-L-alanyl-D-isoglutaminyl-L-lysyl-D-alanyl-D-alanine (R05030, EC 6.3.5.13). Catalysed by lipid II isoglutaminyl synthase (glutamine-hydrolysing): NCTC10925_00776; lipid II isoglutaminyl synthase (glutamine-hydrolysing): NCTC10925_00777.
* Undecaprenyl-diphospho-N-acetylmuramoyl-(N-acetylglucosamine)-L-alanyl-gamma-D-glutamyl-L-lysyl-D-alanyl-D-alanine <=> Undecaprenyl-diphospho-N-acetylmuramoyl-(N-acetylglucosamine)-L-alanyl-gamma-D-glutamyl-L-lysyl-(L-alanyl)-D-alanyl-D-alanine. L-Alanyl-tRNA + Undecaprenyl-diphospho-N-acetylmuramoyl-(N-acetylglucosamine)-L-alanyl-gamma-D-glutamyl-L-lysyl-D-alanyl-D-alanine <=> tRNA(Ala) + Undecaprenyl-diphospho-N-acetylmuramoyl-(N-acetylglucosamine)-L-alanyl-gamma-D-glutamyl-L-lysyl-(L-alanyl)-D-alanyl-D-alanine (R08779, EC 2.3.2.10). Catalysed by serine/alanine adding enzyme: femX (NCTC10925_00256), murM_1 (NCTC10925_00366), murM_2 (NCTC10925_01239).
* Undecaprenyl-diphospho-N-acetylmuramoyl-(N-acetylglucosamine)-L-alanyl-gamma-D-glutamyl-L-lysyl-(L-alanyl)-D-alanyl-D-alanine <=> Undecaprenyl-diphospho-N-acetylmuramoyl-(N-acetylglucosamine)-L-alanyl-gamma-D-glutamyl-L-lysyl-(L-alanyl-L-alanyl)-D-alanyl-D-alanine. L-Alanyl-tRNA + Undecaprenyl-diphospho-N-acetylmuramoyl-(N-acetylglucosamine)-L-alanyl-gamma-D-glutamyl-L-lysyl-(L-alanyl)-D-alanyl-D-alanine <=> tRNA(Ala) + Undecaprenyl-diphospho-N-acetylmuramoyl-(N-acetylglucosamine)-L-alanyl-gamma-D-glutamyl-L-lysyl-(L-alanyl-L-alanyl)-D-alanyl-D-alanine (R08780, EC 2.3.2.-). Catalysed by alanine adding enzyme: murN (NCTC10925_01240).
* XTP <=> Xanthosine 5'-phosphate. XTP + H2O <=> Xanthosine 5'-phosphate + Diphosphate (R02720, EC 3.6.1.66). Catalysed by XTP/dITP diphosphohydrolase: rdgB.
* Pantetheine <=> Pantetheine 4'-phosphate. ATP + Pantetheine <=> ADP + Pantetheine 4'-phosphate (R02971, EC 2.7.1.33). Catalysed by type I pantothenate kinase: coaA.
* 3-Mercaptolactate <=> Mercaptopyruvate. 3-Mercaptolactate + NAD+ <=> Mercaptopyruvate + NADH + H+ (R03104, EC 1.1.1.27). Catalysed by L-lactate dehydrogenase: ldh.
* UDP-N-acetylmuramoyl-L-alanine <=> UDP-N-acetylmuramate. ATP + UDP-N-acetylmuramate + L-Alanine <=> ADP + Orthophosphate + UDP-N-acetylmuramoyl-L-alanine (R03193, EC 6.3.2.8). Catalysed by UDP-N-acetylmuramate--alanine ligase: murC (NCTC10925_01466).
* 2-Carboxy-2,5-dihydro-5-oxofuran-2-acetate <=> 2-Oxo-2,3-dihydrofuran-5-acetate. 2-Carboxy-2,5-dihydro-5-oxofuran-2-acetate <=> 2-Oxo-2,3-dihydrofuran-5-acetate + CO2 (R03470, EC 4.1.1.44). Catalysed by 4-carboxymuconolactone decarboxylase: NCTC10925_00799.
* 2',3'-Cyclic AMP <=> 3'-AMP. 2',3'-Cyclic AMP + H2O <=> 3'-AMP (R03537, EC 3.1.4.16). Catalysed by 2',3'-cyclic-nucleotide 2'-phosphodiesterase / 3'-nucleotidase: yfkN_1 (NCTC10925_00305).
* 3'-AMP <=> Adenosine. 3'-AMP + H2O <=> Adenosine + Orthophosphate (R01562, EC 3.1.3.6). Catalysed by 2',3'-cyclic-nucleotide 2'-phosphodiesterase / 3'-nucleotidase: yfkN_1.
* 2',3'-Cyclic UMP <=> 3'-UMP. 2',3'-Cyclic UMP + H2O <=> 3'-UMP (R03538, EC 3.1.4.16). Catalysed by 2',3'-cyclic-nucleotide 2'-phosphodiesterase / 3'-nucleotidase: yfkN_1.
* 3'-UMP <=> Uridine. 3'-UMP + H2O <=> Uridine + Orthophosphate (R01877, EC 3.1.3.6). Catalysed by 2',3'-cyclic-nucleotide 2'-phosphodiesterase / 3'-nucleotidase: yfkN_1.
* Carbamate <=> Carbamoyl phosphate. ATP + Carbamate <=> ADP + Carbamoyl phosphate (R01395, EC 2.7.2.2). Catalysed by carbamate kinase: arcC1_1, arcC1_2.
* L-Selenocysteine <=> L-Alanine + Hydrogen selenide. L-Selenocysteine + Reduced acceptor <=> Hydrogen selenide + L-Alanine + Acceptor (R03599, EC 4.4.1.16). Catalysed by cysteine desulfurase / selenocysteine lyase: sufS (NCTC10925_00418).
* Phylloquinone <=> Phylloquinol. Phylloquinone + NADH + H+ <=> Phylloquinol + NAD+ (R03816, EC 1.6.5.2). Catalysed by NAD(P)H dehydrogenase (quinone): qorB.
* Glutaminyl-tRNA <=> L-Glutamyl-tRNA(Gln). Glutaminyl-tRNA + L-Glutamate + Orthophosphate + ADP <=> L-Glutamyl-tRNA(Gln) + L-Glutamine + ATP + H2O (R03905, EC 6.3.5.7). Catalysed by aspartyl-tRNA(Asn)/glutamyl-tRNA(Gln) amidotransferase subunit A: gatA_1 (NCTC10925_01632); aspartyl-tRNA(Asn)/glutamyl-tRNA(Gln) amidotransferase subunit B: gatB_4 (NCTC10925_01631); aspartyl-tRNA(Asn)/glutamyl-tRNA(Gln) amidotransferase subunit C: gatC_5 (NCTC10925_01633).
* L-Glutamyl-tRNA(Gln) <=> L-Glutamate. ATP + L-Glutamate + tRNA(Gln) <=> AMP + Diphosphate + L-Glutamyl-tRNA(Gln) (R03651, EC 6.1.1.24). Catalysed by nondiscriminating glutamyl-tRNA synthetase: gltX.
* 2',3'-Cyclic CMP <=> 3'-CMP. 2',3'-Cyclic CMP + H2O <=> 3'-CMP (R03929, EC 3.1.4.16). Catalysed by 2',3'-cyclic-nucleotide 2'-phosphodiesterase / 3'-nucleotidase: yfkN_1.
* 3'-CMP <=> Cytidine. 3'-CMP + H2O <=> Cytidine + Orthophosphate (R02370, EC 3.1.3.6). Catalysed by 2',3'-cyclic-nucleotide 2'-phosphodiesterase / 3'-nucleotidase: yfkN_1.
* alpha-D-Galactosyl-(1->4)-beta-D-galactosyl-(1->4)-beta-D-glucosyl-(1<->1)-ceramide <=> Lactosylceramide. alpha-D-Galactosyl-(1->4)-beta-D-galactosyl-(1->4)-beta-D-glucosyl-(1<->1)-ceramide + H2O <=> D-Galactose + Lactosylceramide (R03618, EC 3.2.1.22). Catalysed by alpha-galactosidase: rafA.
* L-Selenomethionine <=> Selenomethionyl-tRNA(Met). ATP + L-Selenomethionine + tRNA(Met) <=> AMP + Diphosphate + Selenomethionyl-tRNA(Met) (R04773, EC 6.1.1.10). Catalysed by methionyl-tRNA synthetase: metG_2 (NCTC10925_01388).
* D-Urobilinogen <=> Bilirubin beta-diglucuronide. Bilirubin beta-diglucuronide + 2 H2O + 3 Reduced acceptor <=> D-Urobilinogen + 2 D-Glucuronate + 3 Acceptor (R04979, EC 3.2.1.31). Catalysed by beta-glucuronidase: uidA.
* 2',3'-Cyclic GMP <=> Guanosine 3'-phosphate. 2',3'-Cyclic GMP + H2O <=> Guanosine 3'-phosphate (R05135, EC 3.1.4.16). Catalysed by 2',3'-cyclic-nucleotide 2'-phosphodiesterase / 3'-nucleotidase: yfkN_1.
* Guanosine 3'-phosphate <=> Guanosine. Guanosine 3'-phosphate + H2O <=> Guanosine + Orthophosphate (R02148, EC 3.1.3.6). Catalysed by 2',3'-cyclic-nucleotide 2'-phosphodiesterase / 3'-nucleotidase: yfkN_1.
* trans-3-Chloroallyl aldehyde <=> trans-3-Chloro-2-propene-1-ol. trans-3-Chloro-2-propene-1-ol + NAD+ <=> trans-3-Chloroallyl aldehyde + NADH + H+ (R05233, EC 1.1.1.1). Catalysed by acetaldehyde dehydrogenase / alcohol dehydrogenase: adhE; alcohol dehydrogenase, propanol-preferring: adhA.
* cis-3-Chloroallyl aldehyde <=> cis-3-Chloro-2-propene-1-ol. cis-3-Chloro-2-propene-1-ol + NAD+ <=> cis-3-Chloroallyl aldehyde + NADH + H+ (R05234, EC 1.1.1.1). Catalysed by acetaldehyde dehydrogenase / alcohol dehydrogenase: adhE; alcohol dehydrogenase, propanol-preferring: adhA.
* D-Sorbitol <=> Sorbitol 6-phosphate. Protein N(pi)-phospho-L-histidine + D-Sorbitol <=> Protein histidine + Sorbitol 6-phosphate (R05820, EC 2.7.1.198). Catalysed by glucitol/sorbitol PTS system EIIA component: srlB (NCTC10925_01800); glucitol/sorbitol PTS system EIIB component: srlE (NCTC10925_01801); glucitol/sorbitol PTS system EIIC component: srlA (NCTC10925_01802).
* Sorbitol 6-phosphate <=> D-Fructose 6-phosphate. Sorbitol 6-phosphate + NAD+ <=> D-Fructose 6-phosphate + NADH + H+ (R07133, EC 1.1.1.140). Catalysed by sorbitol-6-phosphate 2-dehydrogenase: sorD (NCTC10925_01805).
* (R)-Lipoate <=> Lipoyl-AMP. ATP + (R)-Lipoate <=> Diphosphate + Lipoyl-AMP (R07770, EC 6.3.1.20). Catalysed by lipoate---protein ligase: lplJ.
* scyllo-Inositol <=> 2,4,6/3,5-Pentahydroxycyclohexanone. scyllo-Inositol + NADP+ <=> 2,4,6/3,5-Pentahydroxycyclohexanone + NADPH + H+ (R09954, EC 1.1.1.-). Catalysed by scyllo-inositol 2-dehydrogenase (NADP+): ydgJ (NCTC10925_01380).
* Maltose 6'-phosphate <=> Maltose. Maltose 6'-phosphate + H2O <=> Maltose + Orthophosphate (R10486, EC 3.1.3.90). Catalysed by maltose 6'-phosphate phosphatase: NCTC10925_00301.
* Propane-1,2-diol <=> Hydroxyacetone. Propane-1,2-diol + NAD+ <=> Hydroxyacetone + NADH + H+ (R10717, EC 1.1.1.6). Catalysed by glycerol dehydrogenase: gldA.
* L-Allothreonine <=> L-2-Amino-3-oxobutanoic acid. L-Allothreonine + NADP+ <=> L-2-Amino-3-oxobutanoic acid + NADPH + H+ (R10851, EC 1.1.1.381). Catalysed by 3-hydroxy acid dehydrogenase / malonic semialdehyde reductase: ydfG.
* (S)-2-Aminobutanoate <=> 2-Oxobutanoate. (S)-2-Aminobutanoate + 2-Oxoglutarate <=> 2-Oxobutanoate + L-Glutamate (R10991, EC 2.6.1.42). Catalysed by branched-chain amino acid aminotransferase: bcaT.
* (R)-Lipoate <=> Enzyme N6-(lipoyl)lysine. ATP + (R)-Lipoate + [Lipoyl-carrier protein]-L-lysine <=> Protein N6-(lipoyl)lysine + AMP + Diphosphate (R11143, EC 6.3.1.20). Catalysed by lipoate---protein ligase: lplJ.
* Acyl-[acyl-carrier protein] <=> Acyl phosphate. Acyl-[acyl-carrier protein] + Orthophosphate <=> Acyl phosphate + Acyl-carrier protein (R12240, EC 2.3.1.274). Catalysed by phosphate acyltransferase: plsX (NCTC10925_00056).
* (R)-Lipoate <=> Lipoylprotein. ATP + (R)-Lipoate + Glycine cleavage system H <=> Lipoylprotein + AMP + Diphosphate (R12433, EC 6.3.1.20). Catalysed by lipoate---protein ligase: lplJ.
* Dihydrolipoate <=> Dihydrolipoyl-AMP. ATP + Dihydrolipoate <=> Dihydrolipoyl-AMP + Diphosphate (R12434). Catalysed by lipoate---protein ligase: lplJ.
* Acyl-[acyl-carrier protein] + Malonyl-[acyl-carrier protein] <=> 3-Oxoacyl-[acyl-carrier protein] + CO2 + Acyl-carrier protein (R02768, EC 2.3.1.179). Catalysed by 3-oxoacyl-[acyl-carrier-protein] synthase II: fabF.

[Other genes on the map]
* penA (NCTC10925_00571): penicillin-binding protein, transpeptidase domain protein [K00687]
* NCTC10925_00179: V-type ATP synthase subunit G [K02107]
* atpB (NCTC10925_01156): ATP synthase F0, A subunit [K02108]
* atpF (NCTC10925_01155): ATP synthase F0F1 subunit B [K02109]
* atpE (NCTC10925_01157): ATP synthase F0F1 subunit C [K02110]
* atpA (NCTC10925_01153): F0F1 ATP synthase subunit alpha [K02111; EC 7.1.2.2, 7.2.2.1]
* atpD (NCTC10925_01151): ATP synthase F0F1 subunit beta [K02112; EC 7.1.2.2, 7.2.2.1]
* atpH (NCTC10925_01154): F0F1 ATP synthase subunit delta [K02113]
* atpC (NCTC10925_01150): ATP synthase F1, epsilon subunit [K02114]
* atpG (NCTC10925_01152): F0F1 ATP synthase subunit gamma [K02115]
* ntpA (NCTC10925_00185): V-type sodium ATP synthase subunit A [K02117; EC 7.1.2.2, 7.2.2.1]
* ntpB (NCTC10925_00186): V-type sodium ATPase subunit B [K02118]
* ntpC (NCTC10925_00183): V-type H+-transporting ATPase subunit C [K02119]
* ntpD (NCTC10925_00187): V-type ATP synthase subunit D [K02120]
* ntpE (NCTC10925_00182): V-type H+-transporting ATPase subunit E [K02121]
* ntpF (NCTC10925_00184): V-type H+-transporting ATPase subunit F [K02122]
* ntpI (NCTC10925_00180): V-type H+-transporting ATPase subunit I [K02123]
* ntpK (NCTC10925_00181): v-type sodium ATP synthase subunit K [K02124]
* nagB (NCTC10925_00591): glucosamine-6-phosphate isomerase [K02564; EC 3.5.99.6]
* pbp1B (NCTC10925_00136): penicillin-binding protein 1B [K03693]
* NCTC10925_00125: pyridine nucleotide-disulfide oxidoreductase [K03885; EC 1.6.5.9]
* pbp1A (NCTC10925_01531): penicillin-binding protein 1A [K05366; EC 2.4.99.28, 3.4.16.4]
* dacA_2 (NCTC10925_00431): D-alanyl-D-alanine carboxypeptidase [K07258; EC 3.4.16.4]
* dacA_3 (NCTC10925_00432): D-alanyl-D-alanine carboxypeptidase [K07258; EC 3.4.16.4]
* NCTC10925_01624: D-alanyl-D-alanine carboxypeptidase [K07260; EC 3.4.17.14]
* pbp2A (NCTC10925_01840): penicillin-binding protein 2a [K12555; EC 2.4.99.28, 3.4.16.4]
* pbpX (NCTC10925_01543): penicillin binding protein 2x [K12556]

[Modules complete in this genome]
* Serine biosynthesis, glycerate-3P => serine (M00020)
* Cysteine biosynthesis, serine => cysteine (M00021)
* C10-C20 isoprenoid biosynthesis, bacteria (M00364)
* Adenine ribonucleotide biosynthesis, IMP => ADP,ATP (M00049)
* Guanine ribonucleotide biosynthesis, IMP => GDP,GTP (M00050)
* Pyrimidine ribonucleotide biosynthesis, UMP => UDP/UTP,CDP/CTP (M00052)
* Deoxyribonucleotide biosynthesis, ADP/GDP/CDP/UDP => dATP/dGTP/dCTP/dUTP (M00053)
* C1-unit interconversion, prokaryotes (M00140)
* Histidine degradation, histidine => N-formiminoglutamate => glutamate (M00045)
* Glycolysis, core module involving three-carbon compounds (M00002)
* Gluconeogenesis, oxaloacetate => fructose-6P (M00003)
* PRPP biosynthesis, ribose-5P => PRPP (M00005)
* Glycolysis (Embden-Meyerhof pathway), glucose => pyruvate (M00001)
* Pentose phosphate pathway, non-oxidative phase, fructose-6P => ribose-5P (M00007)
* Proline biosynthesis, glutamate => proline (M00015)
* Threonine biosynthesis, aspartate => homoserine => threonine (M00018)
* Coenzyme A biosynthesis, pantothenate => CoA (M00120)
* UDP-Glc biosynthesis, Glc => UDP-Glc (M00549)
* Ascorbate degradation, ascorbate => D-xylulose-5P (M00550)
* Galactose degradation, Leloir pathway, galactose => alpha-D-glucose-1P (M00632)
* UDP-Gal biosynthesis, Gal => UDP-Gal (M00554)
* F-type ATPase, prokaryotes and chloroplasts (M00157)
* V/A-type ATPase, prokaryotes (M00159)
* Phosphate acetyltransferase-acetate kinase pathway, acetyl-CoA => acetate (M00579)
* Fatty acid biosynthesis, initiation (M00082)
* Fatty acid biosynthesis, elongation (M00083)
* Pyruvate oxidation, pyruvate => acetyl-CoA (M00307)
* Glycogen degradation, glycogen => glucose-6P (M00855)
* dTDP-L-Rha biosynthesis, Glc-1P => dTDP-L-Rha (M00793)
* Glycogen biosynthesis, glucose-1P => glycogen/starch (M00854)
* Pyrimidine deoxyribonucleotide biosynthesis, UDP => dTTP (M00938)
* UDP-GlcNAc biosynthesis, prokaryotes, Fru-6P => UDP-GlcNAc (M00909)
* UDP-MurNAc biosynthesis, Fru-6P => UDP-MurNAc (M00995)
